One subsystem of Lactobacillus delbrueckii subsp. sunkii strain JCM 17838 (Tjmoutinho/Lactobacillus), a genome-scale metabolic model of Lactobacillus delbrueckii subsp. allosunkii: 6 reactions and 7 genes.
The model file names no subsystems; reactions are grouped by the subsystem or pathway that their identifiers have in BiGG, VMH, KEGG or MetaCyc, so a group may be only a fragment of its pathway.

1. (S)-2-Methyl-3-oxopropanoyl-CoA:pyruvate carboxyltransferase, EC 2.1.3.1
   Pyruvate + D-methylmalonyl-CoA ⇌ Oxaloacetate + Propionyl-CoA  (cytosol)
   Genes: 1050107_._3_._peg_._978

2. Malonyl-CoA:pyruvate carboxytransferase, EC 2.1.3.1
   Pyruvate + Malonyl-CoA ⇌ Acetyl-CoA + Oxaloacetate  (cytosol)
   Genes: 1050107_._3_._peg_._978

3. propanoyl-CoA:phosphate propanoyltransferase, EC 2.3.1.-, 2.3.1.222, 2.3.1.8
   Phosphate + Propionyl-CoA ⇌ CoA + Propionyl phosphate  (cytosol)
   Genes: 1050107_._3_._peg_._649

4. ATP:propanoate phosphotransferase, EC 2.7.2.1, 2.7.2.15
   ATP + Propionate ⇌ ADP + Propionyl phosphate  (cytosol)
   Genes: 1050107_._3_._peg_._686

5. 3-oxopropanoate:NADP+ oxidoreductase (CoA-malonylating), EC 1.2.1.-, 1.2.1.18, 1.2.1.75
   NADP + CoA + 3-Oxopropanoate ⇌ NADPH + H+ + Malonyl-CoA  (cytosol)
   Genes: 1050107_._3_._peg_._1235

6. 2-Hydroxybutyrate:NAD+ oxidoreductase, EC 1.1.1.27
   NAD + 2-Hydroxybutyrate ⇌ NADH + H+ + 2-Oxobutyrate  (cytosol)
   Genes: 1050107_._3_._peg_._164 or 1050107_._3_._peg_._187 or 1050107_._3_._peg_._188

Genes: 1050107_._3_._peg_._978, 1050107_._3_._peg_._1235, 1050107_._3_._peg_._649, 1050107_._3_._peg_._686, 1050107_._3_._peg_._164, 1050107_._3_._peg_._187, 1050107_._3_._peg_._188

Subsystem: Propanoate metabolism